AGORA2 Aeromonas hydrophila 116: genome-scale metabolic model of Aeromonas hydrophila 116 (version 2.01)
AGORA2 reconstructs the metabolism of human-associated microbes: drafts from KBase/ModelSEED refined with the DEMETER pipeline (Heinken et al. 2023, PMID 36658342).

The model has 1613 reactions, 1328 metabolites and 852 genes. Metabolites by compartment: cytosol 1034, extracellular space 147, periplasm 147.

Subsystems (reactions, genes):
- Transport, periplasmatic: 315, 0
- Glycerophospholipid metabolism: 183, 27
- Exchange/demand reaction: 164, 106
- Fatty acid synthesis: 125, 22
- Nucleotide interconversion: 76, 51
- Valine, leucine, and isoleucine metabolism: 41, 37
- Glycolysis/gluconeogenesis: 34, 36
- Lipopolysaccharide biosynthesis: 30, 18
- Folate metabolism: 25, 24
- Arginine and proline metabolism: 24, 19
- Methionine and cysteine metabolism: 24, 26
- Reactions with no subsystem: 24, 12
- Ubiquinone and other terpenoid-quinone biosynthesis: 23, 17
- Pyrimidine synthesis: 23, 19
- Cell wall biosynthesis: 22, 18
- Citric acid cycle: 21, 33
- Pyruvate metabolism: 19, 33
- Glycine, serine, alanine, and threonine metabolism: 19, 31
- Peptide metabolism: 18, 7
- NAD metabolism: 17, 18
- Pentose phosphate pathway: 17, 16
- Histidine metabolism: 16, 15
- Biotin metabolism: 15, 7
- Terpenoid backbone biosynthesis: 15, 9
- Vitamin B6 metabolism: 14, 19
- Aminosugar metabolism: 14, 14
- Starch and sucrose metabolism: 14, 10
- Phenylalanine metabolism: 14, 20
- Vitamin B12 metabolism: 13, 9
- Purine synthesis: 13, 14
- Vitamin B2 metabolism: 13, 16
- Purine catabolism: 12, 18
- CoA synthesis: 12, 9
- Thiamine metabolism: 12, 12
- Alanine and aspartate metabolism: 12, 20
- Pyrimidine catabolism: 12, 9
- Glutamate metabolism: 10, 13
- Tryptophan metabolism: 10, 14
- Fructose and mannose metabolism: 10, 9
- Lysine metabolism: 9, 10
- Propanoate metabolism: 9, 19
- Heme synthesis: 9, 8
- Butanoate metabolism: 8, 9
- Glutathione metabolism: 8, 13
- Fatty acid oxidation: 8, 7
- Urea cycle: 7, 6
- Sulfur metabolism: 7, 9
- Tyrosine metabolism: 6, 10
- Galactose metabolism: 6, 7
- Glyoxylate and dicarboxylate metabolism: 5, 9
- Beta-alanine metabolism: 5, 6
- Drug metabolism: 5, 1
- Unassigned: 5, 3
- Nucleotide salvage pathway: 4, 4
- Cholesterol metabolism: 4, 3
- Others: 3, 2
- Plant polysaccharide degradation: 3, 1
- Inositol phosphate metabolism: 3, 1
- ROS detoxification: 3, 6
- Pentose and glucuronate interconversions: 2, 2
- Nucleotide sugar metabolism: 2, 3
- tRNA Charging: 2, 2
- Tetrahydrobiopterin metabolism: 2, 3
- Nitrogen metabolism: 2, 1
- Carbon fixation pathways in prokaryotes: 1, 5
- Aminobenzoate degradation: 1, 2
- Phosphonate and phosphinate metabolism: 1, 1
- Heparan sulfate degradation: 1, 2
- Miscellaneous: 1, 2
- Biosynthesis of siderophore group nonribosomal peptides: 1, 2
- Benzoate degradation: 1, 2
- Aminophosphonate metabolism: 1, 1
- Oxidative phosphorylation: 1, 2
- Lipoate metabolism: 1, 2
- Selenoamino acid metabolism: 1, 1